Pathway: Degradation of aromatic compounds - Leptopilina boulardi
KEGG pathway lbd01220
Organism: Leptopilina boulardi (Eukaryotes > Animals > Insects > Hymenoptera)
The steps and any description are KEGG's general ones. This genome's genes are matched to them by orthology.
Only part of this genome's gene assignments is listed here.
Class: Pathway map

Microorganisms are known to be capable of degrading diverse chemical substances including man-made chemicals in the environment that are mostly aromatic compounds. This diagram illustrates combination patterns of reaction modules for biodegradation of aromatic compounds, consisting of three main types of ring dihydroxylation modules, followed by meta- or ortho-cleavage modules, together with an optional preprocessing module for converting methyl group to carboxyl group on the aromatic ring.

Reactions:
6-Hydroxyhexanoic acid => Adipate semialdehyde. 6-Hydroxyhexanoic acid + NADP+ <=> Adipate semialdehyde + NADPH + H+ (R05231, EC 1.1.1.2). Catalysed by alcohol dehydrogenase (NADP+): 127281198, 127285276, 127287426.
1-Hydroxymethylnaphthalene => 1-Naphthaldehyde. 1-Hydroxymethylnaphthalene + NAD+ <=> 1-Naphthaldehyde + NADH + H+ (R06917, EC 1.1.1.1). Catalysed by S-(hydroxymethyl)glutathione dehydrogenase / alcohol dehydrogenase: Fdh (127280729).
(2-Naphthyl)methanol => 2-Naphthaldehyde. (2-Naphthyl)methanol + NAD+ <=> 2-Naphthaldehyde + NADH + H+ (R06927, EC 1.1.1.1). Catalysed by S-(hydroxymethyl)glutathione dehydrogenase / alcohol dehydrogenase: Fdh.
